A KEGG organism pathway
Organism: Acinetobacter pseudolwoffii XMC5X702 (Prokaryotes > Bacteria > other Gammaproteobacteria > Moraxellales)
Genes are placed on KEGG's reference pathway by orthology. The organism may not use every step.
Only part of this genome's gene assignments is listed here.

Reaction sequence 1 (genes listed for only part of it)
Step 1: 3-Phospho-D-glycerate => 3-Phosphonooxypyruvate. 3-Phospho-D-glycerate + NAD+ <=> 3-Phosphonooxypyruvate + NADH + H+ (R01513, EC 1.1.1.95). Catalysed by D-3-phosphoglycerate dehydrogenase / 2-oxoglutarate reductase: serA (LDO52_01675).
Step 2: 3-Phosphonooxypyruvate => O-Phospho-L-serine. Reaction R04173.
Step 3: O-Phospho-L-serine => L-Serine. O-Phospho-L-serine + H2O <=> L-Serine + Orthophosphate (R00582, EC 3.1.3.3). Catalysed by phosphoserine phosphatase: serB (LDO52_13880).

Further reactions
- Acetyl-CoA => Malonyl-CoA. ATP + Acetyl-CoA + HCO3- <=> ADP + Orthophosphate + Malonyl-CoA (R00742, EC 6.4.1.2). Catalysed by acetyl-CoA carboxylase, biotin carboxylase subunit: accC (LDO52_07770); acetyl-CoA carboxylase carboxyl transferase subunit beta: accD (LDO52_02625).
- Fumarate <=> (S)-Malate. (S)-Malate <=> Fumarate + H2O (R01082, EC 4.2.1.2). Catalysed by fumarate hydratase, class II: fumC (LDO52_07715).
- Phosphoenolpyruvate => Oxaloacetate. Orthophosphate + Oxaloacetate <=> H2O + Phosphoenolpyruvate + CO2 (R00345, EC 4.1.1.31). Catalysed by phosphoenolpyruvate carboxylase: ppc (LDO52_00230).
- Succinate <=> Succinyl-CoA. ATP + Succinate + CoA <=> ADP + Orthophosphate + Succinyl-CoA (R00405, EC 6.2.1.5). Catalysed by succinyl-CoA synthetase alpha subunit: sucD (LDO52_10130); succinyl-CoA synthetase beta subunit: sucC (LDO52_10135).
- D-Ribose 5-phosphate <=> D-Ribulose 5-phosphate (R01056, EC 5.3.1.6). Catalysed by ribose 5-phosphate isomerase A: rpiA (LDO52_07915).
- Glycine => Ammonia. Glycine + Tetrahydrofolate + NAD+ <=> 5,10-Methylenetetrahydrofolate + Ammonia + CO2 + NADH + H+ (R01221, EC 1.4.1.27). Catalysed by dihydrolipoyl dehydrogenase: lpdA (LDO52_10140).
- Acetate => Acetyl-CoA. ATP + Acetate + CoA <=> AMP + Diphosphate + Acetyl-CoA (R00235, EC 6.2.1.1). Catalysed by acetyl-CoA synthetase: LDO52_07300.
- Dihydrolipoylprotein => Lipoylprotein. Dihydrolipoylprotein + NAD+ <=> Lipoylprotein + NADH + H+ (R03815, EC 1.8.1.4). Catalysed by dihydrolipoyl dehydrogenase: lpdA.
- L-Serine => O-Acetyl-L-serine. L-Serine + Acetyl-CoA <=> O-Acetyl-L-serine + CoA (R00586, EC 2.3.1.30). Catalysed by serine O-acetyltransferase: cysE (LDO52_08395).
- Pyruvate => Acetyl-CoA. Pyruvate + CoA + NAD+ <=> Acetyl-CoA + CO2 + NADH + H+ (R00209, EC 1.2.1.104). Catalysed by pyruvate dehydrogenase E1 component: aceE (LDO52_13600); dihydrolipoyl dehydrogenase: lpdA.
- 2-Oxoglutarate => Succinyl-CoA. 2-Oxoglutarate + CoA + NAD+ <=> Succinyl-CoA + CO2 + NADH + H+ (R08549, EC 1.2.1.105). Catalysed by dihydrolipoyl dehydrogenase: lpdA; 2-oxoglutarate dehydrogenase E2 component (dihydrolipoamide succinyltransferase): odhB (LDO52_10145).
- L-Serine => Ammonia + Pyruvate. L-Serine <=> Pyruvate + Ammonia (R00220, EC 4.3.1.19). Catalysed by threonine dehydratase: ilvA (LDO52_07920).

Name of this pathway: Carbon metabolism - Acinetobacter pseudolwoffii XMC5X702
KEGG pathway apse01200
Class: Pathway map

Modules complete in this genome
- Citrate cycle, second carbon oxidation, 2-oxoglutarate => oxaloacetate (M00011)
